Omega-6 fatty acid metabolism in Homo sapiens
Subsystem of blankName (saracardoso/Metabolic_Models), a genome-scale metabolic model of Homo sapiens. It holds 39 reactions and 38 genes.

reaction | equation | compartment | EC | gene rule | PMID
MAR02368 | H+ + linoleoyl-CoA + NADPH + O2 → gamma-linolenoyl-CoA + 2 H2O + NADP+ | cytosol | 1.14.19.3 | FADS2 or FADS1 or FADS3 | -
MAR02371 | gamma-linolenoyl-CoA + H+ + malonyl-CoA → 3-oxo-dihomo-gamma-linolenoyl-CoA + CO2 + CoA | cytosol | 2.3.1.199 | ELOVL5 or ELOVL1 or ELOVL4 or ELOVL3 or ELOVL7 or ELOVL6 or ELOVL2 | 10970790, 10970790
MAR02374 | 3-oxo-dihomo-gamma-linolenoyl-CoA + H+ + NADPH → 3(S)-hydroxy-dihomo-gamma-linolenoyl-CoA + NADP+ | cytosol | - | - | -
MAR02376 | 3(S)-hydroxy-dihomo-gamma-linolenoyl-CoA → H2O + trans-2-cis,cis,cis-8,11,14-eicosatetraenoyl-CoA | cytosol | - | - | -
MAR02378 | H+ + NADPH + trans-2-cis,cis,cis-8,11,14-eicosatetraenoyl-CoA → dihomo-gamma-linolenoyl-CoA + NADP+ | cytosol | 1.3.1.93 | TECR or TECRL | 10970790, 10970790
MAR02380 | dihomo-gamma-linolenoyl-CoA + H+ + NADPH + O2 → arachidonyl-CoA + 2 H2O + NADP+ | cytosol | 1.14.19.- | FADS2 or FADS1 or FADS3 | - Closed in the default model.
MAR02383 | arachidonyl-CoA + H+ + malonyl-CoA → 3-oxo-docosa-7,10,13,16-all-cis-tetraenoyl-CoA + CO2 + CoA | cytosol | 2.3.1.199 | ELOVL5 or ELOVL1 or ELOVL4 or ELOVL3 or ELOVL7 or ELOVL6 or ELOVL2 | 10970790, 10970790
MAR02387 | 3-oxo-docosa-7,10,13,16-all-cis-tetraenoyl-CoA + H+ + NADPH → 3(S)-hydroxy-docosa-7,10,13,16-all-cis-tetraenoyl-CoA + NADP+ | cytosol | 1.1.1.330 | HSD17B12 | 10970790, 10970790
MAR02389 | 3(S)-hydroxy-docosa-7,10,13,16-all-cis-tetraenoyl-CoA → (2E,7Z,10Z,13Z,16Z)-docosapentaenoyl-CoA + H2O | cytosol | 4.2.1.134 | HACD3 or HIGD2A or HACD1 or HACD4 or HACD2 | 10970790, 10970790
MAR02391 | (2E,7Z,10Z,13Z,16Z)-docosapentaenoyl-CoA + H+ + NADPH → (7Z,10Z,13Z,16Z)-docosatetraenoyl-CoA + NADP+ | cytosol | - | - | -
MAR02393 | (7Z,10Z,13Z,16Z)-docosatetraenoyl-CoA + H+ + NADPH + O2 → (4Z,7Z,10Z,13Z,16Z)-docosapentaenoyl-CoA + 2 H2O + NADP+ | cytosol | - | - | - Closed in the default model.
MAR02395 | (7Z,10Z,13Z,16Z)-docosatetraenoyl-CoA + H+ + malonyl-CoA → 3-oxo-tetracosa-9,12,15,18-all-cis-tetraenoyl-CoA + CO2 + CoA | cytosol | 2.3.1.199 | ELOVL5 or ELOVL1 or ELOVL4 or ELOVL3 or ELOVL7 or ELOVL6 or ELOVL2 | -
MAR02397 | 3-oxo-tetracosa-9,12,15,18-all-cis-tetraenoyl-CoA + H+ + NADPH → 3(S)-hydroxy-tetracosa-12,15,18,21-all-cis-tetraenoyl-CoA + NADP+ | cytosol | 1.1.1.330 | HSD17B12 | 10970790, 10970790
MAR02399 | 3(S)-hydroxy-tetracosa-12,15,18,21-all-cis-tetraenoyl-CoA → 2-trans-9,12,15,18-all-cis-tetracosapentaenoyl-CoA + H2O | cytosol | 4.2.1.134 | HACD3 or HIGD2A or HACD1 or HACD4 or HACD2 | 10970790, 10970790
MAR02401 | 2-trans-9,12,15,18-all-cis-tetracosapentaenoyl-CoA + H+ + NADPH → (9Z,12Z,15Z,18Z)-tetracosatetraenoyl-CoA + NADP+ | cytosol | 1.3.1.93 | TECR or TECRL | 10970790, 10970790
MAR02403 | (9Z,12Z,15Z,18Z)-tetracosatetraenoyl-CoA + H+ + NADPH + O2 → (6Z,9Z,12Z,15Z,18Z)-tetracosapentaenoyl-CoA + 2 H2O + NADP+ | cytosol | - | - | - Closed in the default model.
MAR02415 | dihomo-gamma-linolenoyl-CoA + H+ + malonyl-CoA → 3-oxo-docosa-cis,cis,cis-10,13,16-trienoyl-CoA + CO2 + CoA | cytosol | 2.3.1.199 | ELOVL5 or ELOVL1 or ELOVL4 or ELOVL3 or ELOVL7 or ELOVL6 or ELOVL2 | 10970790, 10970790
MAR02417 | 3-oxo-docosa-cis,cis,cis-10,13,16-trienoyl-CoA + H+ + NADPH → 3(S)-hydroxy-10,13,16-all-cis-docosatrienoyl-CoA + NADP+ | cytosol | 1.1.1.330 | HSD17B12 | 10970790, 10970790
MAR02419 | 3(S)-hydroxy-10,13,16-all-cis-docosatrienoyl-CoA → H2O + trans,cis,cis,cis-2,10,13,16-docosatetraenoyl-CoA | cytosol | 4.2.1.134 | HACD3 or HIGD2A or HACD1 or HACD4 or HACD2 | 10970790, 10970790
MAR02421 | H+ + NADPH + trans,cis,cis,cis-2,10,13,16-docosatetraenoyl-CoA → 10,13,16-docosatrienoyl-CoA + NADP+ | cytosol | 1.3.1.93 | TECR or TECRL | 10970790, 10970790
MAR02408 | (6Z,9Z,12Z,15Z,18Z)-tetracosapentaenoyl-CoA + O2 → H2O2 + trans-2-all-cis-6,9,12,15,18-tetracosahexaenoyl-CoA | peroxisome | 1.3.3.6 | ACOX3 or ACOX1 | 11734209, 11734209
MAR02409 | H2O + trans-2-all-cis-6,9,12,15,18-tetracosahexaenoyl-CoA → 3(S)-hydroxy-tetracosa-6,9,12,15,18-all-cis-pentaenoyl-CoA | peroxisome | 4.2.1.17 | HADHA and EHHADH and ECI1 and ECI2 | 11734209, 11734209
MAR02410 | 3(S)-hydroxy-tetracosa-6,9,12,15,18-all-cis-pentaenoyl-CoA + NAD+ → 3-oxo-all-cis-6,9,12,15,18-tetracosapentaenoyl-CoA + H+ + NADH | peroxisome | 1.1.1.35, 1.1.1.211 | ACAA1 and EHHADH and HSD17B4 | 11734209, 11734209
MAR02411 | 3-oxo-all-cis-6,9,12,15,18-tetracosapentaenoyl-CoA + CoA → (4Z,7Z,10Z,13Z,16Z)-docosapentaenoyl-CoA + acetyl-CoA | peroxisome | 2.3.1.16 | ACAA1 and MYO5B | 11734209, 11734209
MAR02423 | H+ + linoleoyl-CoA + malonyl-CoA → 3-oxoeicosa-cis,cis-11,14-dienoyl-CoA + CO2 + CoA | cytosol | 2.3.1.199 | ELOVL5 or ELOVL1 or ELOVL4 or ELOVL3 or ELOVL7 or ELOVL6 or ELOVL2 | 10970790, 10970790
MAR02426 | 3-oxoeicosa-cis,cis-11,14-dienoyl-CoA + H+ + NADPH → (3S)-hydroxy-eicosa-cis,cis-11,14-dienoyl-CoA + NADP+ | cytosol | 1.1.1.330 | HSD17B12 | 10970790, 10970790
MAR02428 | (3S)-hydroxy-eicosa-cis,cis-11,14-dienoyl-CoA → H2O + trans,cis,cis-2,11,14-eicosatrienoyl-CoA | cytosol | 4.2.1.134 | HACD3 or HIGD2A or HACD1 or HACD4 or HACD2 | 10970790, 10970790
MAR02430 | H+ + NADPH + trans,cis,cis-2,11,14-eicosatrienoyl-CoA → (11Z,14Z)-eicosadienoyl-CoA + NADP+ | cytosol | 1.3.1.93 | TECR or TECRL | 10970790, 10970790
MAR02433 | (11Z,14Z)-eicosadienoyl-CoA + H+ + malonyl-CoA → 3-oxodocasa-cis,cis-13,16-dienoyl-CoA + CO2 + CoA | cytosol | 2.3.1.199 | ELOVL5 or ELOVL1 or ELOVL4 or ELOVL3 or ELOVL7 or ELOVL6 or ELOVL2 | 10970790, 10970790
MAR02434 | 3-oxodocasa-cis,cis-13,16-dienoyl-CoA + H+ + NADPH → (3S)-hydroxy-docasa-cis,cis-13,16-dienoyl-CoA + NADP+ | cytosol | 1.1.1.330 | HSD17B12 | 10970790, 10970790
MAR02435 | (3S)-hydroxy-docasa-cis,cis-13,16-dienoyl-CoA → H2O + trans,cis,cis-2,13,16-docasatrienoyl-CoA | cytosol | 4.2.1.134 | HACD3 or HIGD2A or HACD1 or HACD4 or HACD2 | 10970790, 10970790
MAR02436 | H+ + NADPH + trans,cis,cis-2,13,16-docasatrienoyl-CoA → (13Z,16Z)-docosadienoyl-CoA + NADP+ | cytosol | 1.3.1.93 | TECR or TECRL | 10970790, 10970790
MAR03452 | FAD + gamma-linolenoyl-CoA → (2E,6Z,9Z,12Z)-octadecatetraenoyl-CoA + FADH2 | mitochondria | 1.3.8.7, 1.3.8.8, 1.3.8.9, 1.3.99.- | ACADVL or ACADL or ACADM or ACAD9 | 10407780, 7775433
MAR03453 | (2E,6Z,9Z,12Z)-octadecatetraenoyl-CoA + H2O → 3(S)-hydroxy-(6Z,9Z,12Z)-octadecatrienoyl-CoA | mitochondria | 4.2.1.17 | HADHA and EHHADH and ECHS1 | 10407780, 7775433
MAR03454 | 3(S)-hydroxy-(6Z,9Z,12Z)-octadecatrienoyl-CoA + NAD+ ⇌ 3-oxo-(6Z,9Z,12Z)-octadecatrienoyl-CoA + H+ + NADH | mitochondria | 1.1.1.35, 1.1.1.211 | HSD17B10 and HADHA and HADH | 10407780, 7775433
MAR03455 | (4Z,7Z,10Z)-hexadecatrienoyl-CoA + acetyl-CoA ⇌ 3-oxo-(6Z,9Z,12Z)-octadecatrienoyl-CoA + CoA | mitochondria | 2.3.1.16, 1.1.1.211 | HADHA and HADHB and ACAA2 | 10407780, 7775433
MAR03456 | (4Z,7Z,10Z)-hexadecatrienoyl-CoA + O2 → (2E,4Z,7Z,10Z)-hexadecatetraenoyl-CoA + H2O2 | mitochondria | 1.3.8.7, 1.3.8.8, 1.3.8.9, 1.3.99.- | ACADVL or ACADL or ACADM or ACAD9 | 10407780, 7775433
MAR03457 | (2E,4Z,7Z,10Z)-hexadecatetraenoyl-CoA + H+ + NADPH ⇌ (3Z,7Z,10Z)-hexadecatrienoyl-CoA + NADP+ | mitochondria | 1.3.1.34 | DECR1 or DECR2 | 10407780, 7775433
MAR03458 | (3Z,7Z,10Z)-hexadecatrienoyl-CoA → trans,cis,cis-2,7,10-hexadecatrienoyl-CoA | mitochondria | 5.3.3.8 | ECI1 or ECI2 | 10407780, 7775433

Genes: FADS2, FADS1, FADS3, ELOVL5, ELOVL1, ELOVL4, ELOVL3, ELOVL7, ELOVL6, ELOVL2, TECR, TECRL, HSD17B12, HACD3, HIGD2A, HACD1, HACD4, HACD2, ACOX3, ACOX1, HADHA, EHHADH, ECI1, ECI2, ACAA1, HSD17B4, MYO5B, ACADVL, ACADL, ACADM, ACAD9, ECHS1, HSD17B10, HADH, HADHB, ACAA2, DECR1, DECR2